Path2Models BMID000000141983: Alanine, aspartate and glutamate metabolism
Organism: Shewanella sp. (strain MR-7)
31 reactions and 58 genes.
The model assigns no subsystems; reactions are grouped by the KEGG pathway of their KEGG reaction, so a group may be only a fragment of its pathway. Arrows are two-way because the pipeline did not curate directions.

- H2O + L-glutamine zwitterion + 5-phosphoribosyl diphosphate <-> diphosphate(3-) + 5-phosphonato-D-ribosylaminium(1-) + L-glutamate in the intracellular. 5-phosphoribosylamine:diphosphate phospho-alpha-D-ribosyltransferase (glutamate-amidating) (EC 2.4.2.14), encoded by Shewmr7_1495 or MetaCyc_GHW6_1564_MONOMER. KEGG R01072.
- H2O + 2 ATP + L-glutamine zwitterion + bicarbonate <-> 2 H(+) + carbamoyl phosphate(2-) + 2 ADP + L-glutamate + phosphate in the intracellular. hydrogen-carbonate:L-glutamine amido-ligase (ADP-forming, carbamate-phosphorylating) (EC 6.3.5.5), encoded by Shewmr7_1003 or Shewmr7_1004 or MetaCyc_GHW6_3454_MONOMER or MetaCyc_GHW6_1033_MONOMER or MetaCyc_GHW6_1034_MONOMER. KEGG R00575.
- H(+) + N-carbamoyl-L-aspartate(2-) + phosphate <-> carbamoyl phosphate(2-) + L-aspartate(1-) in the intracellular. carbamoyl-phosphate:L-aspartate carbamoyltransferase (EC 2.1.3.2), encoded by Shewmr7_2974 or MetaCyc_GHW6_3092_MONOMER. KEGG R01397.
- H(+) + IMP(2-) + L-aspartate(1-) + GTP <-> 2 H(+) + GDP(2-) + N(6)-(1,2-dicarboxylatoethyl)-AMP(4-) + phosphate in the intracellular. IMP:L-aspartate ligase (GDP-forming) (EC 6.3.4.4), encoded by Shewmr7_0681 or Shewmr7_1140 or MetaCyc_GHW6_710_MONOMER or MetaCyc_GHW6_1181_MONOMER. KEGG R01135.
- AMP + fumarate(2-) <-> N(6)-(1,2-dicarboxylatoethyl)-AMP(4-) in the intracellular. N6-(1,2-dicarboxyethyl)AMP AMP-lyase (fumarate-forming) (EC 4.3.2.2), encoded by Shewmr7_1676 or MetaCyc_GHW6_1760_MONOMER. KEGG R01083.
- H2O + ATP + L-glutamine zwitterion + L-aspartate(1-) <-> H(+) + diphosphate(3-) + AMP + L-asparagine zwitterion + L-glutamate in the intracellular. L-aspartate:L-glutamine amido-ligase (AMP-forming) (EC 6.3.5.4), encoded by Shewmr7_2456 or Shewmr7_2070 or Shewmr7_2954 or Shewmr7_2955 or MetaCyc_GHW6_2568_MONOMER. KEGG R00578.
- NH4(+) + L-aspartate(1-) <-> L-asparagine zwitterion + H2O in the intracellular. L-Asparagine amidohydrolase (EC 3.5.1.1, 3.5.1.38, 3.5.5.4), encoded by Shewmr7_2070 or Shewmr7_2456 or MetaCyc_GHW6_2170_MONOMER. KEGG R00485.
- H(+) + diphosphate(3-) + AMP + L-asparagine zwitterion <-> NH4(+) + ATP + L-aspartate(1-) in the intracellular. L-aspartate:ammonia ligase (AMP-forming) (EC 6.3.1.1, 6.3.5.4), encoded by Shewmr7_2070 or Shewmr7_2456 or MetaCyc_GHW6_2568_MONOMER. KEGG R00483.
- H2O + dioxygen + L-aspartate(1-) <-> NH4(+) + hydrogen peroxide + oxaloacetate in the intracellular. L-Aspartic acid:oxygen oxidoreductase (deaminating) (EC 1.4.3.15, 1.4.3.16, 1.4.3.2), encoded by Shewmr7_2937. KEGG R00357.
- H2O + L-alanine zwitterion + NAD(+) <-> H(+) + NADH(2-) + NH4(+) + pyruvate in the intracellular. L-Alanine:NAD+ oxidoreductase (deaminating) (EC 1.4.1.1), encoded by Shewmr7_2015 or Shewmr7_1935 or Shewmr7_3660 or MetaCyc_GHW6_2113_MONOMER. KEGG R00396.
- 2 H(+) + NADH(2-) + succinate(2-) <-> 4-oxobutanoate + H2O + NAD(+) in the intracellular. Succinate-semialdehyde:NAD+ oxidoreductase (EC 1.2.1.16, 1.2.1.24), encoded by Shewmr7_2995. KEGG R00713.
- H(+) + NADH(2-) + 2-oxoglutarate + L-glutamine zwitterion <-> NAD(+) + 2 L-glutamate in the intracellular. L-glutamate:NAD+ oxidoreductase (transaminating) (EC 1.4.1.14), encoded by Shewmr7_2954 or Shewmr7_2955 or Shewmr7_1755 or Shewmr7_2057 or Shewmr7_2456. KEGG R00093.
- oxaloacetate + L-glutamate <-> 2-oxoglutarate + L-aspartate(1-) in the intracellular. L-Aspartate:2-oxoglutarate aminotransferase (EC 2.6.1.1), encoded by Shewmr7_2057 or Shewmr7_1935 or MetaCyc_GHW6_2052_MONOMER. KEGG R00355.
- pyruvate + L-glutamate <-> 2-oxoglutarate + L-alanine zwitterion in the intracellular. L-Alanine:2-oxoglutarate aminotransferase (EC 2.6.1.2), encoded by Shewmr7_1935 or Shewmr7_2015 or Shewmr7_3660 or Shewmr7_2057. KEGG R00258.
- H(+) + 2-oxoglutarate + L-glutamine zwitterion + NADPH <-> NADP(+) + 2 L-glutamate in the intracellular. L-Glutamate:NADP+ oxidoreductase (transaminating) (EC 1.4.1.13), encoded by Shewmr7_2954 or Shewmr7_2955 or Shewmr7_1755 or Shewmr7_2057 or Shewmr7_2456 or MetaCyc_GHW6_3072_MONOMER or MetaCyc_GHW6_3073_MONOMER. KEGG R00114.
- H2O + NAD(+) + L-glutamate <-> H(+) + NADH(2-) + NH4(+) + 2-oxoglutarate in the intracellular. L-glutamate:NAD+ oxidoreductase (deaminating) (EC 1.4.1.2, 1.4.1.3, 1.4.1.4), encoded by Shewmr7_1755 or Shewmr7_2057 or Shewmr7_2954 or Shewmr7_2955 or MetaCyc_GHW6_1839_MONOMER. KEGG R00243.
- 4-oxobutanoate + L-glutamate <-> 4-aminobutanoate + 2-oxoglutarate in the intracellular. 4-aminobutanoate:2-oxoglutarate aminotransferase (EC 2.6.1.19), encoded by Shewmr7_2994 or MetaCyc_GHW6_3113_MONOMER. KEGG R01648.
- H(+) + L-glutamate <-> CO(2) + 4-aminobutanoate in the intracellular. L-glutamate 1-carboxy-lyase (4-aminobutanoate-forming) (EC 4.1.1.15, 4.1.1.19), encoded by Shewmr7_2588. KEGG R00261.
- 4-oxobutanoate + L-alanine zwitterion <-> 4-aminobutanoate + pyruvate in the intracellular. 4-aminobutyrate transaminase (pyruvate dependent) (EC 2.6.1.-, 2.6.1.96), encoded by Shewmr7_2994. KEGG R10178.
- pyruvate + glycine <-> L-alanine zwitterion + glyoxylate in the intracellular. L-Alanine:glyoxylate aminotransferase (EC 2.6.1.44), encoded by Shewmr7_3660 or Shewmr7_1935 or Shewmr7_2015 or MetaCyc_GHW6_3796_MONOMER. KEGG R00369.
- pyruvate + L-aspartate(1-) <-> L-alanine zwitterion + oxaloacetate in the intracellular. L-alanine:oxaloacetate aminotransferase (EC 2.6.1.12), encoded by Shewmr7_1935 or Shewmr7_2015 or Shewmr7_3660. KEGG R00400.
- H2O + NADP(+) + L-glutamate <-> H(+) + NH4(+) + 2-oxoglutarate + NADPH in the intracellular. L-Glutamate:NADP+ oxidoreductase (deaminating) (EC 1.4.1.13, 1.4.1.2, 1.4.1.3, 1.4.1.4), encoded by Shewmr7_1755 or Shewmr7_2057 or Shewmr7_2954 or Shewmr7_2955 or MetaCyc_GHW6_3072_MONOMER or MetaCyc_GHW6_3073_MONOMER. KEGG R00248.
- H(+) + L-glutamine zwitterion + ADP + phosphate <-> NH4(+) + ATP + L-glutamate in the intracellular. L-Glutamate:ammonia ligase (ADP-forming) (EC 6.3.1.2), encoded by Shewmr7_3001 or Shewmr7_3719 or Shewmr7_1254 or MetaCyc_GHW6_3120_MONOMER or MetaCyc_GHW6_3855_MONOMER. KEGG R00253.
- H2O + L-glutamine zwitterion <-> NH4(+) + L-glutamate in the intracellular. L-Glutamine amidohydrolase (EC 1.4.1.13, 1.4.7.1, 3.5.1.2, 3.5.1.38, 4.3.3.6, 6.3.5.4, 6.3.5.5), encoded by Shewmr7_1254 or Shewmr7_3001 or Shewmr7_3719 or MetaCyc_GHW6_628_MONOMER or MetaCyc_GHW6_2568_MONOMER or MetaCyc_GHW6_3454_MONOMER or MetaCyc_GHW6_1033_MONOMER or MetaCyc_GHW6_1034_MONOMER or MetaCyc_GHW6_1307_MONOMER or MetaCyc_GHW6_3072_MONOMER or MetaCyc_GHW6_3073_MONOMER. KEGG R00256.
- 2 H2O + (S)-1-pyrroline-5-carboxylate + NAD(+) <-> H(+) + NADH(2-) + L-glutamate in the intracellular. (S)-1-pyrroline-5-carboxylate:NAD+ oxidoreductase (EC 1.5.1.-, 1.5.1.12), encoded by Shewmr7_0850. KEGG R00707.
- 2 H2O + (S)-1-pyrroline-5-carboxylate + NADP(+) <-> H(+) + NADPH + L-glutamate in the intracellular. (S)-1-pyrroline-5-carboxylate:NADP+ oxidoreductase (EC 1.5.1.12), encoded by Shewmr7_0850 or MetaCyc_GHW6_879_MONOMER. KEGG R00708.
- L-glutamine zwitterion + beta-D-fructofuranose 6-phosphate(2-) <-> 2-ammonio-2-deoxy-D-glucopyranose 6-phosphate(1-) + L-glutamate in the intracellular. L-glutamine:D-fructose-6-phosphate isomerase (deaminating) (EC 2.6.1.16), encoded by Shewmr7_3016 or Shewmr7_4012 or Shewmr7_1717 or MetaCyc_GHW6_3135_MONOMER or MetaCyc_GHW6_4155_MONOMER. KEGG R00768.
- 2 H(+) + succinate(2-) + NADPH <-> 4-oxobutanoate + H2O + NADP(+) in the intracellular. Succinate-semialdehyde:NADP+ oxidoreductase (EC 1.2.1.16, 1.2.1.79), encoded by Shewmr7_2995 or MetaCyc_GHW6_3114_MONOMER. KEGG R00714.
- H(+) + diphosphate(3-) + AMP + (N(omega)-L-arginino)succinate(1-) <-> L-citrulline zwitterion + ATP + L-aspartate(1-) in the intracellular. L-Citrulline:L-aspartate ligase (AMP-forming) (EC 6.3.4.5), encoded by Shewmr7_0239 or MetaCyc_GHW6_257_MONOMER. KEGG R01954.
- H2O + N-acetyl-L-aspartate(2-) <-> acetate + L-aspartate(1-) in the intracellular. N-Acetyl-L-aspartate amidohydrolase (EC 3.5.1.15), encoded by MetaCyc_GHW6_2875_MONOMER or MetaCyc_GHW6_3496_MONOMER. KEGG R00488.
- L-argininium(1+) + fumarate(2-) <-> (N(omega)-L-arginino)succinate(1-) in the intracellular. 2-(Nomega-L-arginino)succinate arginine-lyase (fumarate-forming) (EC 4.3.2.1), encoded by Shewmr7_0240 or MetaCyc_GHW6_258_MONOMER. KEGG R01086.

Genes: Shewmr7_1495, MetaCyc_GHW6_1564_MONOMER, Shewmr7_1676, MetaCyc_GHW6_1760_MONOMER, Shewmr7_0681, Shewmr7_1140, MetaCyc_GHW6_710_MONOMER, MetaCyc_GHW6_1181_MONOMER, Shewmr7_1003, Shewmr7_1004, MetaCyc_GHW6_3454_MONOMER, MetaCyc_GHW6_1033_MONOMER, MetaCyc_GHW6_1034_MONOMER, Shewmr7_2974, MetaCyc_GHW6_3092_MONOMER, Shewmr7_2456, Shewmr7_2070, Shewmr7_2954, Shewmr7_2955, MetaCyc_GHW6_2568_MONOMER, MetaCyc_GHW6_2170_MONOMER, Shewmr7_2937, Shewmr7_2057, Shewmr7_1935, MetaCyc_GHW6_2052_MONOMER, Shewmr7_0239, MetaCyc_GHW6_257_MONOMER, Shewmr7_0240, MetaCyc_GHW6_258_MONOMER, Shewmr7_3660, Shewmr7_2015, MetaCyc_GHW6_3796_MONOMER, MetaCyc_GHW6_2113_MONOMER, Shewmr7_2995, MetaCyc_GHW6_3114_MONOMER, Shewmr7_1755, MetaCyc_GHW6_3072_MONOMER, MetaCyc_GHW6_3073_MONOMER, MetaCyc_GHW6_1839_MONOMER, Shewmr7_2994, MetaCyc_GHW6_3113_MONOMER, Shewmr7_2588, Shewmr7_3001, Shewmr7_3719, Shewmr7_1254, MetaCyc_GHW6_3120_MONOMER, MetaCyc_GHW6_3855_MONOMER, MetaCyc_GHW6_628_MONOMER, MetaCyc_GHW6_1307_MONOMER, Shewmr7_0850, MetaCyc_GHW6_879_MONOMER, Shewmr7_3016, Shewmr7_4012, Shewmr7_1717, MetaCyc_GHW6_3135_MONOMER, MetaCyc_GHW6_4155_MONOMER, MetaCyc_GHW6_2875_MONOMER, MetaCyc_GHW6_3496_MONOMER